# Cardiolipin Biosynthesis CL(i-13:0/15:0/16:0/a-21:0) (SMP0311795)

Organism: Mus musculus
Category: Metabolite Pathway / Metabolic

## Summary
Cardiolipin (CL) is an important component of the inner mitochondrial membrane where it constitutes about 20% of the total lipid composition. It is essential for the optimal function of numerous enzymes that are involved in mitochondrial energy metabolism (Wikipedia). Cardiolipin biosynthesis occurs mainly in the mitochondria, but there also exists an alternative synthesis route for CDP-diacylglycerol that takes place in the endoplasmic reticulum. This second route may supplement this pathway. All membrane-localized enzymes are coloured dark green in the image. First, dihydroxyacetone phosphate (or glycerone phosphate) from glycolysis is used by the cytosolic enzyme glycerol-3-phosphate dehydrogenase [NAD(+)] to synthesize sn-glycerol 3-phosphate. Second, the mitochondrial outer membrane enzyme glycerol-3-phosphate acyltransferase esterifies an acyl-group to the sn-1 position of sn-glycerol 3-phosphate to form 1-acyl-sn-glycerol 3-phosphate (lysophosphatidic acid or LPA). Third, the enzyme 1-acyl-sn-glycerol-3-phosphate acyltransferase converts LPA into phosphatidic acid (PA or 1,2-diacyl-sn-glycerol 3-phosphate) by esterifying an acyl-group to the sn-2 position of the glycerol backbone. PA is then transferred to the inner mitochondrial membrane to continue cardiolipin synthesis. Fourth, magnesium-dependent phosphatidate cytidylyltransferase catalyzes the conversion of PA into CDP-diacylglycerol. Fifth, CDP-diacylglycerol--glycerol-3-phosphate 3-phosphatidyltransferase synthesizes phosphatidylglycerophosphate (PGP). Sixth, phosphatidylglycerophosphatase and protein-tyrosine phosphatase dephosphorylates PGP to form phosphatidylglycerol (PG). Last, cardiolipin synthase catalyzes the synthesis of cardiolipin by transferring a phosphatidyl group from a second CDP-diacylglycerol to PG. It requires a divalent metal cation cofactor.

## References
PMID 3027100, PMID 3755721, PMID 3015943, PMID 1721057, PMID 16682971, PMID 16141072